A KEGG organism pathway
Organism: Phascolarctobacterium succinatutens (Prokaryotes > Bacteria > other Bacillota > Phascolarctobacterium)
Derived from the reference map by orthology, which does not show that the pathway is active here.
Only part of this genome's gene assignments is listed here.

Reactions
* N-Acetyl-L-glutamate => N-Acetyl-L-glutamate 5-phosphate. ATP + N-Acetyl-L-glutamate <=> ADP + N-Acetyl-L-glutamate 5-phosphate (R02649, EC 2.7.2.8). Catalysed by acetylglutamate kinase: argB (M5E81_07420).

This pathway is 2-Oxocarboxylic acid metabolism - Phascolarctobacterium succinatutens.
KEGG pathway psuc01210
Class: Pathway map
